One subsystem of simplified_wt_putida (SBGlab/PET2PHA), a genome-scale metabolic model of Pseudomonas putida KT2440: 21 reactions and 18 genes.
The model file names no subsystems; reactions are grouped by the subsystem or pathway that their identifiers have in BiGG, VMH, KEGG or MetaCyc, so a group may be only a fragment of its pathway.

1. 3 hydroxyisobutyryl CoA hydrolase, EC 3.1.2.4
   H2O + S 3 Hydroxyisobutyryl CoA -> H + Coenzyme_A + 3 Hydroxy 2 methylpropanoate  (cytosol)

2. 3 hydroxyisobutyrate dehydrogenase, EC 1.1.1.35
   3 Hydroxy 2 methylpropanoate + NAD+ -> H + S Methylmalonate semialdehyde + Nicotinamide adenine dinucleotide reduced  (cytosol)
   Genes: PP_4666

3. L 3 aminoisobutyrate transaminase
   L_Alanine + S Methylmalonate semialdehyde <-> L 3 Amino isobutanoate + Pyruvate  (cytosol)
   Genes: PP_0596

4. 2 aceto 2 hydroxybutanoate synthase, EC 2.2.1.6
   H + Pyruvate + 2_Oxobutanoate -> CO2 + S 2 Aceto 2 hydroxybutanoate  (cytosol)
   Genes: PP_4679 and PP_4680

5. ketol acid reductoisomerase 2 Acetolactate, EC 1.1.1.86
   H + Nicotinamide adenine dinucleotide phosphate reduced + S 2 Aceto 2 hydroxybutanoate <-> NADP+ + R 2 3 Dihydroxy 3 methylpentanoate  (cytosol)
   Genes: PP_4678

6. Dihydroxy acid dehydratase 2 3 dihydroxy 3 methylpentanoate, EC 4.2.1.9
   R 2 3 Dihydroxy 3 methylpentanoate -> H2O + S 3 Methyl 2 oxopentanoate  (cytosol)
   Genes: PP_5128

7. isoleucine transaminase, EC 2.6.1.42
   2_Oxoglutarate + L_Isoleucine <-> L_Glutamate + S 3 Methyl 2 oxopentanoate  (cytosol)
   Genes: PP_3511

8. leucine transaminase, EC 2.6.1.42, 2.6.1.6, 2.6.1.67
   2_Oxoglutarate + L_Leucine <-> L_Glutamate + 4 Methyl 2 oxopentanoate  (cytosol)
   Genes: PP_3511

9. valine transaminase, EC 2.6.1.42, 2.6.1.6
   2_Oxoglutarate + L_Valine <-> L_Glutamate + 3 Methyl 2 oxobutanoate  (cytosol)
   Genes: PP_3511

10. 2 isopropylmalate synthase, EC 2.3.3.13
   H2O + Acetyl_CoA + 3 Methyl 2 oxobutanoate -> H + Coenzyme_A + 3 Carboxy 3 hydroxy 4 methylpentanoate  (cytosol)
   Genes: PP_1025

11. 2 isopropylmalate hydratase, EC 4.2.1.33
   H2O + 2_Isopropylmaleate <-> 3 Carboxy 3 hydroxy 4 methylpentanoate  (cytosol)
   Genes: PP_1985 and PP_1986

12. Isovaleryl CoA synthetase
   ATP + Coenzyme_A + 3 Methylbutanoic acid -> AMP + Diphosphate + Isovaleryl_CoA  (cytosol)
   Genes: PP_4063

13. Valine dehydrogenase, EC 1.4.1.23, 1.4.1.9
   H2O + NAD+ + L_Valine <-> H + Ammonium + Nicotinamide adenine dinucleotide reduced + 3 Methyl 2 oxobutanoate  (cytosol)
   Genes: PP_4617

14. acetolactate synthase, EC 2.2.1.6
   H + 2 Pyruvate -> CO2 + S 2 Acetolactate  (cytosol)
   Genes: (PP_4679 and PP_4680) or PP_1157 or PP_3365

15. ketol acid reductoisomerase 2 3 dihydroxy 3 methylbutanoate, EC 1.1.1.383, 1.1.1.86
   NADP+ + R 2 3 Dihydroxy 3 methylbutanoate <-> H + Nicotinamide adenine dinucleotide phosphate reduced + S 2 Acetolactate  (cytosol)
   Genes: PP_4678

16. acyl CoA dehydrogenase Isobutiryl CoA, EC 1.3.99.2
   O2 + 2 Isobutyryl_CoA -> 2 H2O + 2 2 Methylprop 2 enoyl CoA  (cytosol)

17. dihydroxy acid dehydratase 2 3 dihydroxy 3 methylbutanoate, EC 4.2.1.9
   R 2 3 Dihydroxy 3 methylbutanoate -> H2O + 3 Methyl 2 oxobutanoate  (cytosol)
   Genes: PP_5128

18. 3 isopropylmalate dehydrogenase, EC 1.1.1.85
   NAD+ + 3 Carboxy 2 hydroxy 4 methylpentanoate -> H + Nicotinamide adenine dinucleotide reduced + 3 Carboxy 4 methyl 2 oxopentanoate  (cytosol)
   Genes: PP_1988

19. 2 Oxo 4 methyl 3 carboxypentanoate decarboxylation, EC 1.1.1.85
   H + 3 Carboxy 4 methyl 2 oxopentanoate -> CO2 + 4 Methyl 2 oxopentanoate  (cytosol)
   Genes: PP_s0001

20. 3 isopropylmalate dehydratase, EC 4.2.1.33
   3 Carboxy 2 hydroxy 4 methylpentanoate <-> H2O + 2_Isopropylmaleate  (cytosol)
   Genes: PP_1985 and PP_1986

21. L threonine deaminase, EC 4.3.1.19
   L_Threonine -> Ammonium + 2_Oxobutanoate  (cytosol)
   Genes: PP_5149 or PP_3446

Subsystem: Valine, leucine, and isoleucine metabolism